One subsystem of Diaphorobacter-nitroreducens (paromita98/RECONSTRUCTION-OF-GENOME-SCALE-METABOLIC-MODEL), a genome-scale metabolic model of Diaphorobacter nitroreducens: 4 reactions.

1. alpha-ribazole 5-phosphate phosphatase, EC 3.1.3.73
   H2O + alpha-Ribazole 5'-phosphate => Phosphate + alpha-Ribazole  (cytosol)

2. Adenosylcobalamin 5'-phosphate synthase, EC 2.7.8.26
   alpha-Ribazole + Adenosylcobinamide-GDP <=> H+ + GMP + Calomide  (cytosol)

3. adenosylcobinamide-GDP ribazoletransferase, EC 2.7.8.26
   Adenosylcobinamide-GDP + N1-(5-Phospho-alpha-D-ribosyl)-5-hydroxybenzimidazole => H+ + GMP + Coalpha-[alpha-(5-hydroxybenzimidazolyl)]-Cobeta-adenosylcobamide 5'-phosphate  (cytosol)

4. adenosylcobalamin/?-ribazole phosphatase, EC 3.1.3.73
   H2O + Coalpha-[alpha-(5-hydroxybenzimidazolyl)]-Cobeta-adenosylcobamide 5'-phosphate => Phosphate + Coalpha-[alpha-(5-hydroxybenzimidazolyl)]-Cobeta-adenosylcobamide  (cytosol)

Subsystem: 4-methylphenyl adenosylcobamide biosynthesis from adenosylcobinamide-GDP